1-Acyl-sn-glycero-3-phosphoglycerol (N-C14:0) metabolism (SMP0699066)

Organism: Yersinia enterocolitica
Category: Metabolite Pathway / Metabolic
Propagated by homology from SMP0653495

Description
The metabolism of 1-Acyl-sn-glycero-3-phosphoethanolamine compounds represents a tightly coordinated sequence of biosynthetic and degradative processes that connect lipid metabolism with central carbon pathways such as glycolysis. The pathway typically begins with the formation of glycerol 3-phosphate, generated through the NADPH-dependent reduction of dihydroxyacetone phosphate (DHAP) by glycerol-3-phosphate dehydrogenase, linking the lipid pathway to glycolytic intermediates. This glycerol 3-phosphate then serves as a foundational scaffold for phospholipid biosynthesis. In the first acylation step, glycerol-3-phosphate acyltransferase transfers an acyl group from a corresponding acyl-CoA (such as lauroyl-, myristoyl-, or palmitoyl-CoA) to the sn-1 position, producing a lysophosphatidic acid (LysoPA) species. A second acyl chain, typically unsaturated, is added at the sn-2 position by 1-acylglycerol-3-phosphate O-acyltransferase, forming a fully acylated phosphatidic acid (PA). This PA is then activated by CDP-diglyceride synthetase using cytidine triphosphate (CTP) to yield CDP-diacylglycerol (CDP-DG), a key intermediate in the biosynthesis of phospholipids. Through the action of phosphatidylserine synthase, L-serine is incorporated to form phosphatidylserine (PS), which is subsequently decarboxylated by phosphatidylserine decarboxylase to produce phosphatidylethanolamine (PE). This PE can then undergo N-acylation of its ethanolamine headgroup, catalyzed by phospholipase A1, which transfers an additional acyl group (often saturated) from an acyl-CoA to form 1-Acyl-sn-glycero-3-phosphoethanolamine (N-acyl-PE). At this point, the N-acyl-PE molecule may function as a membrane-associated signaling or structural lipid. However, it can also be routed back into central metabolism. Glycerophosphoryl diester phosphodiesterase hydrolyzes the compound to yield 1-acyl-sn-glycerol 3-phosphate, ethanolamine, and a proton. The liberated ethanolamine is further catabolized by ethanolamine ammonia-lyase, which converts it into acetaldehyde and ammonia. Acetaldehyde is then oxidized by acetaldehyde dehydrogenase in the presence of NAD⁺ and Coenzyme A to form acetyl-CoA, a core metabolic intermediate that feeds directly into the TCA cycle or glycolysis via the acetyl-CoA.